One subsystem of bin6_SPAdes_re-assembly_contigs.fa_assembly.RAST.mdl (vicru93/Community-scale-metabolic-modelling-in-AD), a genome-scale metabolic model of an organism or community that the file does not name: 7 reactions and 8 genes.
The model file names no subsystems; reactions are grouped by the subsystem or pathway that their identifiers have in BiGG, VMH, KEGG or MetaCyc, so a group may be only a fragment of its pathway.

1. 3-oxo-glutaryl-[acp] methyl ester synthase
   Malonyl-acyl-carrierprotein- + Malonyl-acp-methyl-ester ⇌ CO2 + ACP + 3-Ketoglutaryl-ACP-methyl-ester  (cytosol)
   Genes: bin6_SPAdes_re-assembly_contigs.fa_assembly.RAST.CDS.807 and bin6_SPAdes_re-assembly_contigs.fa_assembly.RAST.CDS.807_mRNA

2. 3-oxo-glutaryl-[acp] methyl ester reductase, EC 1.1.1.100
   NADPH + H+ + 3-Ketoglutaryl-ACP-methyl-ester ⇌ NADP + 3-Hydroxyglutaryl-ACP-methyl-ester  (cytosol)
   Genes: bin6_SPAdes_re-assembly_contigs.fa_assembly.RAST.CDS.3480 or (bin6_SPAdes_re-assembly_contigs.fa_assembly.RAST.CDS.2867 and bin6_SPAdes_re-assembly_contigs.fa_assembly.RAST.CDS.2867_mRNA)

3. RXN-11477, EC 4.2.1.59
   3-Hydroxyglutaryl-ACP-methyl-ester → H2O + Enoylglutaryl-ACP-methyl-esters  (cytosol)
   Genes: bin6_SPAdes_re-assembly_contigs.fa_assembly.RAST.CDS.355

4. RXN-11478, EC 1.3.1.10
   NADPH + H+ + Enoylglutaryl-ACP-methyl-esters ⇌ NADP + Glutaryl-ACP-methyl-esters  (cytosol)
   Genes: bin6_SPAdes_re-assembly_contigs.fa_assembly.RAST.CDS.1711 and bin6_SPAdes_re-assembly_contigs.fa_assembly.RAST.CDS.1711_mRNA

5. 3-oxo-pimeloyl-[acp] methyl ester reductase, EC 1.1.1.100
   NADPH + H+ + 3-Ketopimeloyl-ACP-methyl-esters ⇌ NADP + 3-hydroxypimeloyl-ACP-methyl-esters  (cytosol)
   Genes: bin6_SPAdes_re-assembly_contigs.fa_assembly.RAST.CDS.3480 or (bin6_SPAdes_re-assembly_contigs.fa_assembly.RAST.CDS.2867 and bin6_SPAdes_re-assembly_contigs.fa_assembly.RAST.CDS.2867_mRNA)

6. RXN-11481, EC 4.2.1.59
   3-hydroxypimeloyl-ACP-methyl-esters → H2O + Enoylpimeloyl-ACP-methyl-esters  (cytosol)
   Genes: bin6_SPAdes_re-assembly_contigs.fa_assembly.RAST.CDS.355

7. RXN-11482, EC 1.3.1.10
   NADPH + H+ + Enoylpimeloyl-ACP-methyl-esters ⇌ NADP + O-[S-(6-methoxycarbonylhexanoyl)pantetheine-4'-phosphoryl]-L-serine(1-) residue  (cytosol)
   Genes: bin6_SPAdes_re-assembly_contigs.fa_assembly.RAST.CDS.1711 and bin6_SPAdes_re-assembly_contigs.fa_assembly.RAST.CDS.1711_mRNA

Genes: bin6_SPAdes_re-assembly_contigs.fa_assembly.RAST.CDS.3480, bin6_SPAdes_re-assembly_contigs.fa_assembly.RAST.CDS.2867, bin6_SPAdes_re-assembly_contigs.fa_assembly.RAST.CDS.2867_mRNA, bin6_SPAdes_re-assembly_contigs.fa_assembly.RAST.CDS.807, bin6_SPAdes_re-assembly_contigs.fa_assembly.RAST.CDS.807_mRNA, bin6_SPAdes_re-assembly_contigs.fa_assembly.RAST.CDS.355, bin6_SPAdes_re-assembly_contigs.fa_assembly.RAST.CDS.1711, bin6_SPAdes_re-assembly_contigs.fa_assembly.RAST.CDS.1711_mRNA

Subsystem: biotin biosynthesis I